One subsystem of KBase model GCF_001941825.1, a genome-scale metabolic model of Massilia putida: 14 reactions and 19 genes.
The model file names no subsystems; reactions are grouped by the subsystem or pathway that their identifiers have in BiGG, VMH, KEGG or MetaCyc, so a group may be only a fragment of its pathway.

1. Nicotinamide amidohydrolase, EC 3.5.1.19, 3.5.1.4
   H2O + Nicotinamide → NH3 + Niacin  (cytosol)
   Genes: BVG12_RS09000

2. Nicotinate D-ribonucleotide:diphosphate phosphoribosyltransferase, EC 2.4.2.11
   PPi + Nicotinate ribonucleotide ⇌ PRPP + Niacin  (cytosol)
   Genes: BVG12_RS09070

3. Nicotinate-nucleotide:pyrophosphate phosphoribosyltransferase (carboxylating), EC 2.4.2.19
   H+ + PRPP + Quinolinate → CO2 + PPi + Nicotinate ribonucleotide  (cytosol)
   Genes: BVG12_RS04370

4. Nicotinate D-ribonucleotide phosphohydrolase, EC 3.1.3.5
   H2O + Nicotinate ribonucleotide → Phosphate + Nicotinate D-ribonucleoside  (cytosol)
   Genes: BVG12_RS25225 and BVG12_RS28325 and BVG12_RS28825

5. ATP:nicotinamide-nucleotide adenylyltransferase, EC 2.7.7.1, 2.7.7.18
   ATP + Nicotinate ribonucleotide ⇌ PPi + Deamido-NAD  (cytosol)
   Genes: BVG12_RS15305

6. Deamido-NAD+:L-glutamine amido-ligase (AMP-forming), EC 6.3.5.1
   H2O + ATP + L-Glutamine + Deamido-NAD → NAD + PPi + AMP + L-Glutamate + 2 H+  (cytosol)
   Genes: BVG12_RS29620

7. deamido-NAD+:ammonia ligase (AMP-forming), EC 6.3.1.5, 6.3.5.1
   ATP + NH3 + Deamido-NAD → NAD + PPi + AMP + 2 H+  (cytosol)
   Genes: BVG12_RS29620

8. NADPH:NAD+ oxidoreductase (B-specific), EC 1.6.1.1, 1.6.1.2, 1.6.1.3
   NAD + NADPH ⇌ NADH + NADP  (cytosol)
   Genes: (BVG12_RS17685 and BVG12_RS17680 and BVG12_RS31040 and BVG12_RS31035) or (BVG12_RS17675 and BVG12_RS31030)

9. ATP:NAD+ 2'-phosphotransferase, EC 2.7.1.23
   ATP + NAD ⇌ NADP + ADP + H+  (cytosol)
   Genes: BVG12_RS17385

10. L-aspartate:oxygen oxidoreductase, EC 1.4.3.16
   O2 + L-Aspartate → H2O2 + H+ + Iminoaspartate  (cytosol)
   Genes: BVG12_RS04350

11. glycerone phosphate:iminosuccinate alkyltransferase (cyclizing), EC 2.5.1.72
   Glycerone-phosphate + Iminoaspartate → 2 H2O + Phosphate + Quinolinate  (cytosol)
   Genes: BVG12_RS04375

12. Nicotinamide ribonucleotide phosphohydrolase, EC 3.1.3.5
   H2O + Nicotinamide ribonucleotide → Phosphate + N-Ribosylnicotinamide  (cytosol)
   Genes: BVG12_RS25225 and BVG12_RS28325 and BVG12_RS28825

13. ATP:N-ribosylnicotinamide 5'-phosphotransferase, EC 2.7.1.22
   ATP + N-Ribosylnicotinamide ⇌ ADP + H+ + Nicotinamide ribonucleotide  (cytosol)
   Genes: BVG12_RS11510 and BVG12_RS10805

14. ATP:nicotinamide-nucleotide adenylyltransferase, EC 2.7.7.1, 2.7.7.18
   ATP + Nicotinamide ribonucleotide ⇌ NAD + PPi  (cytosol)
   Genes: BVG12_RS11510

Subsystem: Nicotinate and nicotinamide metabolism